One subsystem of AGORA2 Lactobacillus murinus ASF361, a genome-scale metabolic model of Lactobacillus murinus ASF361, version 2.01: 145 reactions and 14 genes.
Reactions are grouped by the subsystem they have in other AGORA2 strains.

reaction | equation | compartment | EC | gene rule | PMID
14-methyl-hexa-decanoyl-ACP[acyl-carrier-protein] transferase | 14-methyl-hexa-decanoyl-ACP + CoA <-> acyl carrier protein + fa12coa,Anteiso-C17:0 CoA Anteisoheptadecanoyl-CoA | cytoplasm | 2.3.1.180 | - | -
2-methylbutanoyl-CoA[acyl-carrier-protein] transferase | 2-methylbutanoyl-CoA(4-) + acyl carrier protein <-> 2-methylbutanoyl-ACP,2-methylbutyryl-ACP + CoA | cytoplasm | 2.3.1.180 | - | -
15-methyl-hexa-decanoyl-ACP[acyl-carrier-protein] transferase | 15-methyl-hexa-decanoyl-ACP + CoA <-> acyl carrier protein + fa11coa, Iso-C17:0 CoA Isoheptadecanoyl-CoA | cytoplasm | 2.3.1.180 | - | -
3-methylbutanoyl-CoA[acyl-carrier-protein] transferase | acyl carrier protein + Isovaleryl-CoA <-> 3-methylbutanoyl-ACP,isovaleryl-ACP + CoA | cytoplasm | 2.3.1.180 | - | -
isoheptadecanoyl-1-acylglycerol-3-phosphate O-acyltransferase | 1-isoheptadecanoyl-sn-glycerol 3-phosphate (15-methyl-hexadecanoyl, iso-C17) + fa11coa, Iso-C17:0 CoA Isoheptadecanoyl-CoA -> CoA + 1,2-diisoheptadecanoyl-sn-glycerol 3-phosphate (15-methyl-hexadecanoyl, iso-C17) | cytoplasm | 2.3.1.51 | C822_RS00955 | -
isoheptadecanoyl-phosphatidate cytidylyltransferase | CTP + H+ + 1,2-diisoheptadecanoyl-sn-glycerol 3-phosphate (15-methyl-hexadecanoyl, iso-C17) -> CDP-1,2-diisoheptadecanoylglycerol (15-methyl-hexadecanoyl, iso-C17) + Diphosphate | cytoplasm | 2.7.7.41 | C822_RS02135 | -
isoheptadecanoyl-CDPdiacylglycerolsn-glycerol-3-phosphate 3-phosphatidyltransferase | CDP-1,2-diisoheptadecanoylglycerol (15-methyl-hexadecanoyl, iso-C17) + Glycerol 3-phosphate -> CMP + H+ + Phosphatidylglycerophosphate (15-methyl-hexadecanoyl, iso-C17) | cytoplasm | 2.7.8.5 | C822_RS02720 | -
isoheptadecanoyl-Phosphatidylglycerophosphate phosphohydrolase | H2O + Phosphatidylglycerophosphate (15-methyl-hexadecanoyl, iso-C17) -> Phosphatidylglycerol (15-methyl-hexadecanoyl, iso-C17) + phosphate | cytoplasm | 3.1.3.27 | - | -
isoheptadecanoyl-cardiolipin synthase | 2 Phosphatidylglycerol (15-methyl-hexadecanoyl, iso-C17) <-> cardiolipin (15-methyl-hexadecanoyl, iso-C17) + Glycerol | cytoplasm | 2.7.8.- | C822_RS04265 | -
myristoyl-cardiolipin synthase | 2 Phosphatidylglycerol (ditetradecanoyl, n-C14:0) <-> cardiolipin (tetratetradecanoyl, n-C14:0) + Glycerol | cytoplasm | 2.7.8.- | C822_RS04265 | -
palmitoyl-cardiolipin synthase | 2 Phosphatidylglycerol (dihexadecanoyl, n-C16:0) <-> cardiolipin (tetrahexadecanoyl, n-C16:0) + Glycerol | cytoplasm | 2.7.8.- | C822_RS04265 | -
stearoyl-cardiolipin synthase | 2 Phosphatidylglycerol (dioctadecanoyl, n-C18:0) <-> cardiolipin (tetraoctadecanoyl, n-C18:0) + Glycerol | cytoplasm | 2.7.8.- | C822_RS04265 | -
anteisopentadecanoyl-cardiolipin synthase | 2 Phosphatidylglycerol (12-methyl-tetradecanoyl, anteiso-C15) <-> cardiolipin (12-methyl-tetradecanoyl, anteiso-C15) + Glycerol | cytoplasm | 2.7.8.- | C822_RS04265 | -
anteisoheptadecanoyl-cardiolipin synthase | 2 Phosphatidylglycerol (14-methyl-hexadecanoyl, anteiso-C17) <-> cardiolipin (14-methyl-hexadecanoyl, anteiso-C17) + Glycerol | cytoplasm | 2.7.8.- | C822_RS04265 | -
isotetradecanoyl-cardiolipin synthase | 2 Phosphatidylglycerol (12-methyltridecanoyl, iso-C14) <-> cardiolipin (12-methyl-tridecanoyl, iso-C14) + Glycerol | cytoplasm | 2.7.8.- | C822_RS04265 | -
isopentadecanoyl-cardiolipin synthase | 2 Phosphatidylglycerol (13-methyltetradecanoyl, iso-C15) <-> cardiolipin (13-methyl-tetradecanoyl, iso-C15) + Glycerol | cytoplasm | 2.7.8.- | C822_RS04265 | -
isohexadecanoyl-cardiolipin synthase | 2 Phosphatidylglycerol (14-methylpentadecanoyl, iso-C16) <-> cardiolipin (14-methyl-pentadecanoyl, iso-C16) + Glycerol | cytoplasm | 2.7.8.- | C822_RS04265 | -
isoheptadecanoyl-CDPdiacylglycerol-serine O-phosphatidyltransferase | CDP-1,2-diisoheptadecanoylglycerol (15-methyl-hexadecanoyl, iso-C17) + L-serine -> CMP + H+ + Phosphatidylserine (15-methyl-hexadecanoyl, iso-C17) | cytoplasm | 2.7.8.8 | - | -
isoheptadecanoyl-phosphatidylserine decarboxylase | H+ + Phosphatidylserine (15-methyl-hexadecanoyl, iso-C17) -> CO2 + Phosphatidylethanolamine (15-methyl-hexadecanoyl, iso-C17) | cytoplasm | 4.1.1.65 | - | -
isoheptadecanoyl-phosphatidic acid phosphatase | H2O + 1,2-diisoheptadecanoyl-sn-glycerol 3-phosphate (15-methyl-hexadecanoyl, iso-C17) -> 1,2-Diisoheptadecanoyl-sn-glycerol + phosphate | cytoplasm | 3.1.3.4 | - | -
isoheptadecanoyl-Diacylglycerol kinase | 1,2-Diisoheptadecanoyl-sn-glycerol + ATP -> ADP + H+ + 1,2-diisoheptadecanoyl-sn-glycerol 3-phosphate (15-methyl-hexadecanoyl, iso-C17) | cytoplasm | 2.7.1.107 | C822_RS01875 | -
isoheptadecanoyl-glycerol-3-phosphate O-acyltransferase | Glycerol 3-phosphate + fa11coa, Iso-C17:0 CoA Isoheptadecanoyl-CoA -> 1-isoheptadecanoyl-sn-glycerol 3-phosphate (15-methyl-hexadecanoyl, iso-C17) + CoA | cytoplasm | 2.3.1.15 | C822_RS01625 and C822_RS00415 | -
anteisoheptadecanoyl-1-acylglycerol-3-phosphate O-acyltransferase | 1-anteisoheptadecanoyl-sn-glycerol 3-phosphate (14-methyl-hexadecanoyl, anteiso-C17) + fa12coa,Anteiso-C17:0 CoA Anteisoheptadecanoyl-CoA -> CoA + 1,2-dianteisoheptadecanoyl-sn-glycerol 3-phosphate (14-methyl-hexadecanoyl, anteiso-C17) | cytoplasm | 2.3.1.51 | C822_RS00955 | -
anteisoheptadecanoyl-phosphatidate cytidylyltransferase | CTP + H+ + 1,2-dianteisoheptadecanoyl-sn-glycerol 3-phosphate (14-methyl-hexadecanoyl, anteiso-C17) -> CDP-1,2-dianteisoheptadecanoylglycerol (14-methyl-hexadecanoyl, anteiso-C17) + Diphosphate | cytoplasm | 2.7.7.41 | C822_RS02135 | -
anteisoheptadecanoyl-CDPdiacylglycerolsn-glycerol-3-phosphate 3-phosphatidyltransferase | CDP-1,2-dianteisoheptadecanoylglycerol (14-methyl-hexadecanoyl, anteiso-C17) + Glycerol 3-phosphate -> CMP + H+ + Phosphatidylglycerophosphate (14-methyl-hexadecanoyl, anteiso-C17) | cytoplasm | 2.7.8.5 | C822_RS02720 | -
anteisoheptadecanoyl-Phosphatidylglycerophosphate phosphohydrolase | H2O + Phosphatidylglycerophosphate (14-methyl-hexadecanoyl, anteiso-C17) -> Phosphatidylglycerol (14-methyl-hexadecanoyl, anteiso-C17) + phosphate | cytoplasm | 3.1.3.27 | - | -
anteisoheptadecanoyl-CDPdiacylglycerol-serine O-phosphatidyltransferase | CDP-1,2-dianteisoheptadecanoylglycerol (14-methyl-hexadecanoyl, anteiso-C17) + L-serine -> CMP + H+ + Phosphatidylserine (14-methyl-hexadecanoyl, anteiso-C17) | cytoplasm | 2.7.8.8 | - | -
anteisoheptadecanoyl-phosphatidylserine decarboxylase | H+ + Phosphatidylserine (14-methyl-hexadecanoyl, anteiso-C17) -> CO2 + Phosphatidylethanolamine (14-methyl-hexadecanoyl, anteiso-C17) | cytoplasm | 4.1.1.65 | - | -
anteisoheptadecanoyl-phosphatidic acid phosphatase | H2O + 1,2-dianteisoheptadecanoyl-sn-glycerol 3-phosphate (14-methyl-hexadecanoyl, anteiso-C17) -> 1,2-Dianteisoheptadecanoyl-sn-glycerol + phosphate | cytoplasm | 3.1.3.4 | - | -
anteisoheptadecanoyl-UDP-glucosyltransferase (monoglucosyl) | 1,2-Dianteisoheptadecanoyl-sn-glycerol + UDPglucose <-> H+ + Monoglucosyl-1,2 dianteisoheptadecanoylglycerol + UDP | cytoplasm | - | - | -
anteisoheptadecanoyl-UDP-glucosyltransferase (diglucosyl) | Monoglucosyl-1,2 dianteisoheptadecanoylglycerol + UDPglucose <-> Diglucosyl-1,2 dianteisoheptadecanoylglycerol + H+ + UDP | cytoplasm | - | - | -
anteisoheptadecanoyl-Diacylglycerol kinase | 1,2-Dianteisoheptadecanoyl-sn-glycerol + ATP -> ADP + H+ + 1,2-dianteisoheptadecanoyl-sn-glycerol 3-phosphate (14-methyl-hexadecanoyl, anteiso-C17) | cytoplasm | 2.7.1.107 | C822_RS01875 | -
anteisoheptadecanoyl-glycerol-3-phosphate O-acyltransferase | fa12coa,Anteiso-C17:0 CoA Anteisoheptadecanoyl-CoA + Glycerol 3-phosphate -> 1-anteisoheptadecanoyl-sn-glycerol 3-phosphate (14-methyl-hexadecanoyl, anteiso-C17) + CoA | cytoplasm | 2.3.1.15 | C822_RS01625 and C822_RS00415 | -
apolipoprotein N acyl transferase | Acetyl-CoA + H2O + 2,3,4,5-Tetrahydrodipicolinate <-> N Acetyl L 2 amino 6 oxopimelate + CoA | cytoplasm | 2.3.1.- | C822_RS01775 | -
diacylglycerol kinase (n-C12:0) | 1,2-Diacyl-sn-glycerol (didodecanoyl, n-C12:0) + ATP -> ADP + H+ + 1,2-didodecanoyl-sn-glycerol 3-phosphate | cytoplasm | 2.7.1.107 | C822_RS01875 | -
CDP-diacylglycerol synthetase (n-C12:0) | CTP + H+ + 1,2-didodecanoyl-sn-glycerol 3-phosphate -> CDP-1,2-didodecanoylglycerol + Diphosphate | cytoplasm | 2.7.7.41 | C822_RS02135 | -
Phosphatidylglycerol synthase (n-C12:0) | CDP-1,2-didodecanoylglycerol + Glycerol 3-phosphate -> CMP + H+ + Phosphatidylglycerophosphate (didodecanoyl, n-C12:0) | cytoplasm | 2.7.8.5 | C822_RS02720 | -
diacylglycerol kinase (n-C14:0) | 1,2-Diacyl-sn-glycerol (ditetradecanoyl, n-C14:0) + ATP -> ADP + H+ + 1,2-ditetradecanoyl-sn-glycerol 3-phosphate | cytoplasm | 2.7.1.107 | C822_RS01875 | -
CDP-diacylglycerol synthetase (n-C14:0) | CTP + H+ + 1,2-ditetradecanoyl-sn-glycerol 3-phosphate -> CDP-1,2-ditetradecanoylglycerol + Diphosphate | cytoplasm | 2.7.7.41 | C822_RS02135 | -
Phosphatidylglycerol synthase (n-C14:0) | CDP-1,2-ditetradecanoylglycerol + Glycerol 3-phosphate -> CMP + H+ + Phosphatidylglycerophosphate (ditetradecanoyl, n-C14:0) | cytoplasm | 2.7.8.5 | C822_RS02720 | -
diacylglycerol kinase (n-C14:1) | 1,2-Diacyl-sn-glycerol (ditetradec-7-enoyl, n-C14:1) + ATP -> ADP + H+ + 1,2-ditetradec-7-enoyl-sn-glycerol 3-phosphate | cytoplasm | 2.7.1.107 | C822_RS01875 | -
CDP-diacylglycerol synthetase (n-C14:1) | CTP + H+ + 1,2-ditetradec-7-enoyl-sn-glycerol 3-phosphate -> CDP-1,2-ditetradec-7-enoylglycerol + Diphosphate | cytoplasm | 2.7.7.41 | C822_RS02135 | -
Phosphatidylglycerol synthase (n-C14:1) | CDP-1,2-ditetradec-7-enoylglycerol + Glycerol 3-phosphate -> CMP + H+ + Phosphatidylglycerophosphate (ditetradec-7-enoyl, n-C14:1) | cytoplasm | 2.7.8.5 | C822_RS02720 | -
diacylglycerol kinase (n-C16:0) | 1,2-Diacyl-sn-glycerol (dihexadecanoyl, n-C16:0) + ATP -> ADP + H+ + 1,2-dihexadecanoyl-sn-glycerol 3-phosphate | cytoplasm | 2.7.1.107 | C822_RS01875 | -
CDP-diacylglycerol synthetase (n-C16:0) | CTP + H+ + 1,2-dihexadecanoyl-sn-glycerol 3-phosphate -> CDP-1,2-dihexadecanoylglycerol + Diphosphate | cytoplasm | 2.7.7.41 | C822_RS02135 | -
Phosphatidylglycerol synthase (n-C16:0) | CDP-1,2-dihexadecanoylglycerol + Glycerol 3-phosphate -> CMP + H+ + Phosphatidylglycerophosphate (dihexadecanoyl, n-C16:0) | cytoplasm | 2.7.8.5 | C822_RS02720 | -
diacylglycerol kinase (n-C16:1) | 1,2-Diacyl-sn-glycerol (dihexadec-9-enoyl, n-C16:1) + ATP -> ADP + H+ + 1,2-dihexadec-9-enoyl-sn-glycerol 3-phosphate | cytoplasm | 2.7.1.107 | C822_RS01875 | -
CDP-diacylglycerol synthetase (n-C16:1) | CTP + H+ + 1,2-dihexadec-9-enoyl-sn-glycerol 3-phosphate -> CDP-1,2-dihexadec-9-enoylglycerol + Diphosphate | cytoplasm | 2.7.7.41 | C822_RS02135 | -
Phosphatidylglycerol synthase (n-C16:1) | CDP-1,2-dihexadec-9-enoylglycerol + Glycerol 3-phosphate -> CMP + H+ + Phosphatidylglycerophosphate (dihexadec-9-enoyl, n-C16:1) | cytoplasm | 2.7.8.5 | C822_RS02720 | -
diacylglycerol kinase (n-C18:1) | 1,2-Diacyl-sn-glycerol (dioctadec-11-enoyl, n-C18:1) + ATP -> ADP + H+ + 1,2-dioctadec-11-enoyl-sn-glycerol 3-phosphate | cytoplasm | 2.7.1.107 | C822_RS01875 | -
CDP-diacylglycerol synthetase (n-C18:1) | CTP + H+ + 1,2-dioctadec-11-enoyl-sn-glycerol 3-phosphate -> CDP-1,2-dioctadec-11-enoylglycerol + Diphosphate | cytoplasm | 2.7.7.41 | C822_RS02135 | -
Phosphatidylglycerol synthase (n-C18:1) | CDP-1,2-dioctadec-11-enoylglycerol + Glycerol 3-phosphate -> CMP + H+ + Phosphatidylglycerophosphate (dioctadec-11-enoyl, n-C18:1) | cytoplasm | 2.7.8.5 | C822_RS02720 | -
Glycerophosphodiester Phosphodiesterase (Glycerophosphocholine) | sn-Glycero-3-phosphocholine + H2O -> Choline + Glycerol 3-phosphate + H+ | cytoplasm | 3.1.4.2, 3.1.4.46 | C822_RS02420 or C822_RS04405 | -
glycerol-3-phosphate acyltransferase (C12:0) | Dodecanoyl-ACP (n-C12:0ACP) + Glycerol 3-phosphate -> 1-acyl-sn-glycerol 3-phosphate(2-) + acyl carrier protein | cytoplasm | 2.3.1.15 | C822_RS01625 and C822_RS00415 | -
1-tetradecanoyl-sn-glycerol 3-phosphate O-acyltransferase (n-C12:0) | 1-acyl-sn-glycerol 3-phosphate(2-) + Dodecanoyl-ACP (n-C12:0ACP) -> acyl carrier protein + 1,2-didodecanoyl-sn-glycerol 3-phosphate | cytoplasm | 2.3.1.51 | C822_RS00955 | -
Lysophospholipase L1 (2-acylglycerophosphotidate, n-C12:0) | 1-acyl-sn-glycerol 3-phosphate(2-) + H2O -> laurate + Glycerol 3-phosphate + H+ | cytoplasm | 3.1.1.5 | C822_RS10615 or C822_RS10620 | -
glycerol-3-phosphate acyltransferase (C14:0) | Glycerol 3-phosphate + Myristoyl-ACP (n-C14:0ACP) -> 1-tetradecanoyl-sn-glycerol 3-phosphate + acyl carrier protein | cytoplasm | 2.3.1.15 | C822_RS01625 and C822_RS00415 | -
myristoyl-1-acylglycerol-3-phosphate O-acyltransferase | 1-tetradecanoyl-sn-glycerol 3-phosphate + Tetradecanoyl-CoA (n-C14:0CoA) -> CoA + 1,2-ditetradecanoyl-sn-glycerol 3-phosphate | cytoplasm | 2.3.1.51 | C822_RS00955 | -
1-tetradecanoyl-sn-glycerol 3-phosphate O-acyltransferase (n-C14:0) | 1-tetradecanoyl-sn-glycerol 3-phosphate + Myristoyl-ACP (n-C14:0ACP) -> acyl carrier protein + 1,2-ditetradecanoyl-sn-glycerol 3-phosphate | cytoplasm | 2.3.1.51 | C822_RS00955 | -
Lysophospholipase L1 (2-acylglycerophosphotidate, n-C14:0) | 1-tetradecanoyl-sn-glycerol 3-phosphate + H2O -> Glycerol 3-phosphate + H+ + tetradecanoate (n-C14:0) | cytoplasm | 3.1.1.5 | C822_RS10615 or C822_RS10620 | -
glycerol-3-phosphate acyltransferase (C14:1) | Glycerol 3-phosphate + cis-tetradec-7-enoyl-[acyl-carrier protein] (n-C14:1) -> 1-tetradec-7-enoyl-sn-glycerol 3-phosphate + acyl carrier protein | cytoplasm | 2.3.1.15 | C822_RS01625 and C822_RS00415 | -
1-tetradec-7-enoyl-sn-glycerol 3-phosphate O-acyltransferase (n-C14:1) | 1-tetradec-7-enoyl-sn-glycerol 3-phosphate + cis-tetradec-7-enoyl-[acyl-carrier protein] (n-C14:1) -> acyl carrier protein + 1,2-ditetradec-7-enoyl-sn-glycerol 3-phosphate | cytoplasm | 2.3.1.51 | C822_RS00955 | -
Lysophospholipase L1 (2-acylglycerophosphotidate, n-C14:1) | 1-tetradec-7-enoyl-sn-glycerol 3-phosphate + H2O -> Glycerol 3-phosphate + H+ + tetradecenoate (n-C14:1) | cytoplasm | 3.1.1.5 | C822_RS10615 or C822_RS10620 | -
glycerol-3-phosphate acyltransferase (C16:0) | Glycerol 3-phosphate + Palmitoyl-ACP (n-C16:0ACP) -> 1-hexadecanoyl-sn-glycerol 3-phosphate + acyl carrier protein | cytoplasm | 2.3.1.15 | C822_RS00415 and C822_RS01625 | -
palmitoyl-1-acylglycerol-3-phosphate O-acyltransferase | 1-hexadecanoyl-sn-glycerol 3-phosphate + Palmitoyl-CoA (n-C16:0CoA) -> CoA + 1,2-dihexadecanoyl-sn-glycerol 3-phosphate | cytoplasm | 2.3.1.51 | C822_RS00955 | -
1-hexadecanoyl-sn-glycerol 3-phosphate O-acyltransferase (n-C16:0) | 1-hexadecanoyl-sn-glycerol 3-phosphate + Palmitoyl-ACP (n-C16:0ACP) -> acyl carrier protein + 1,2-dihexadecanoyl-sn-glycerol 3-phosphate | cytoplasm | 2.3.1.51 | C822_RS00955 | -
Lysophospholipase L1 (2-acylglycerophosphotidate, n-C16:0) | 1-hexadecanoyl-sn-glycerol 3-phosphate + H2O -> Glycerol 3-phosphate + H+ + Hexadecanoate (n-C16:0) | cytoplasm | 3.1.1.5 | C822_RS10615 or C822_RS10620 | -
glycerol-3-phosphate acyltransferase (C16:1) | Glycerol 3-phosphate + cis-hexadec-9-enoyl-[acyl-carrier protein] (n-C16:1) -> 1-hexadec-9-enoyl-sn-glycerol 3-phosphate + acyl carrier protein | cytoplasm | 2.3.1.15 | C822_RS00415 and C822_RS01625 | -
1-hexadec-7-enoyl-sn-glycerol 3-phosphate O-acyltransferase (n-C16:1) | 1-hexadec-9-enoyl-sn-glycerol 3-phosphate + cis-hexadec-9-enoyl-[acyl-carrier protein] (n-C16:1) -> acyl carrier protein + 1,2-dihexadec-9-enoyl-sn-glycerol 3-phosphate | cytoplasm | 2.3.1.51 | C822_RS00955 | -
Lysophospholipase L1 (2-acylglycerophosphotidate, n-C16:1) | 1-hexadec-9-enoyl-sn-glycerol 3-phosphate + H2O -> Glycerol 3-phosphate + H+ + Hexadecenoate (n-C16:1) | cytoplasm | 3.1.1.5 | C822_RS10615 or C822_RS10620 | -
glycerol-3-phosphate acyltransferase (C18:0) | Glycerol 3-phosphate + Octadecanoyl-ACP (n-C18:0ACP) -> 1-octadecanoyl-sn-glycerol 3-phosphate + acyl carrier protein | cytoplasm | 2.3.1.15 | C822_RS00415 and C822_RS01625 | -
stearoyl-1-acylglycerol-3-phosphate O-acyltransferase | 1-octadecanoyl-sn-glycerol 3-phosphate + Stearoyl-CoA (n-C18:0CoA) -> CoA + 1,2-dioctadecanoyl-sn-glycerol 3-phosphate | cytoplasm | 2.3.1.51 | C822_RS00955 | -
CDP-diacylglycerol synthetase (n-C18:0) | CTP + H+ + 1,2-dioctadecanoyl-sn-glycerol 3-phosphate -> CDP-1,2-dioctadecanoylglycerol + Diphosphate | cytoplasm | 2.7.7.41 | C822_RS02135 | -
Phosphatidylglycerol synthase (n-C18:0) | CDP-1,2-dioctadecanoylglycerol + Glycerol 3-phosphate -> CMP + H+ + Phosphatidylglycerophosphate (dioctadecanoyl, n-C18:0) | cytoplasm | 2.7.8.5 | C822_RS02720 | -
phosphatidylglycerol phosphate phosphatase (n-C18:0) | H2O + Phosphatidylglycerophosphate (dioctadecanoyl, n-C18:0) -> Phosphatidylglycerol (dioctadecanoyl, n-C18:0) + phosphate | cytoplasm | 3.1.3.27 | - | -
Phosphatidylserine syntase (n-C18:0) | CDP-1,2-dioctadecanoylglycerol + L-serine -> CMP + H+ + phosphatidylserine (dioctadecanoyl, n-C18:0) | cytoplasm | 2.7.8.8 | - | -
Phosphatidylserine decarboxylase (n-C18:0) | H+ + phosphatidylserine (dioctadecanoyl, n-C18:0) -> CO2 + phosphatidylethanolamine (dioctadecanoyl, n-C18:0) | cytoplasm | 4.1.1.65 | - | -
Phosphatidate phosphatase (n-C18:0) | H2O + 1,2-dioctadecanoyl-sn-glycerol 3-phosphate -> 1,2-Diacyl-sn-glycerol (dioctadecanoyl, n-C18:0) + phosphate | cytoplasm | 3.1.3.4 | - | -
diacylglycerol kinase (n-C18:0) | 1,2-Diacyl-sn-glycerol (dioctadecanoyl, n-C18:0) + ATP -> ADP + H+ + 1,2-dioctadecanoyl-sn-glycerol 3-phosphate | cytoplasm | 2.7.1.107 | C822_RS01875 | -
1-octadecanoyl-sn-glycerol 3-phosphate O-acyltransferase (n-C18:0) | 1-octadecanoyl-sn-glycerol 3-phosphate + Octadecanoyl-ACP (n-C18:0ACP) -> acyl carrier protein + 1,2-dioctadecanoyl-sn-glycerol 3-phosphate | cytoplasm | 2.3.1.51 | C822_RS00955 | -
Lysophospholipase L1 (2-acylglycerophosphotidate, n-C18:0) | 1-octadecanoyl-sn-glycerol 3-phosphate + H2O -> Glycerol 3-phosphate + H+ + octadecanoate (n-C18:0) | cytoplasm | 3.1.1.5 | C822_RS10615 or C822_RS10620 | -
glycerol-3-phosphate acyltransferase (C18:1) | Glycerol 3-phosphate + cis-octadec-11-enoyl-[acyl-carrier protein] (n-C18:1) -> 1-octadec-11-enoyl-sn-glycerol 3-phosphate + acyl carrier protein | cytoplasm | 2.3.1.15 | C822_RS00415 and C822_RS01625 | -
1-octadec-7-enoyl-sn-glycerol 3-phosphate O-acyltransferase (n-C18:1) | 1-octadec-11-enoyl-sn-glycerol 3-phosphate + cis-octadec-11-enoyl-[acyl-carrier protein] (n-C18:1) -> acyl carrier protein + 1,2-dioctadec-11-enoyl-sn-glycerol 3-phosphate | cytoplasm | 2.3.1.51 | C822_RS00955 | -
Lysophospholipase L1 (2-acylglycerophosphotidate, n-C18:1) | 1-octadec-11-enoyl-sn-glycerol 3-phosphate + H2O -> Glycerol 3-phosphate + H+ + octadecenoate (n-C18:1) | cytoplasm | 3.1.1.5 | C822_RS10620 or C822_RS10615 | -
anteisopentadecanoyl-glycerol-3-phosphate O-acyltransferase | fa4coa,Anteiso-C15:0 CoA Anteisopentadecanoyl-CoA + Glycerol 3-phosphate + H+ -> 1-anteisopentadecanoyl-sn-glycerol 3-phosphate (12-methyl-tetradecanoyl, anteiso-C15) + CoA | cytoplasm | 2.3.1.15 | C822_RS01625 and C822_RS00415 | -
anteisopentadecanoyl-1-acylglycerol-3-phosphate O-acyltransferase | 1-anteisopentadecanoyl-sn-glycerol 3-phosphate (12-methyl-tetradecanoyl, anteiso-C15) + fa4coa,Anteiso-C15:0 CoA Anteisopentadecanoyl-CoA -> CoA + H+ + 1,2-dianteisopentadecanoyl-sn-glycerol 3-phosphate (12-methyl-tetradecanoyl, anteiso-C15) | cytoplasm | 2.3.1.51 | C822_RS00955 | -
anteisopentadecanoyl-phosphatidate cytidylyltransferase | CTP + H+ + 1,2-dianteisopentadecanoyl-sn-glycerol 3-phosphate (12-methyl-tetradecanoyl, anteiso-C15) -> CDP-1,2-dianteisopentadecanoylglycerol (12-methyl-tetradecanoyl, anteiso-C15) + Diphosphate | cytoplasm | 2.7.7.41 | C822_RS02135 | -
anteisopentadecanoyl-CDPdiacylglycerolsn-glycerol-3-phosphate 3-phosphatidyltransferase | CDP-1,2-dianteisopentadecanoylglycerol (12-methyl-tetradecanoyl, anteiso-C15) + Glycerol 3-phosphate -> CMP + H+ + Phosphatidylglycerophosphate (12-methyl-tetradecanoyl, anteiso-C15) | cytoplasm | 2.7.8.5 | C822_RS02720 | -
isotetradecanoyl-glycerol-3-phosphate O-acyltransferase | Glycerol 3-phosphate + H+ + fa1coa,Iso-C14:0 CoA Isotetradecanoyl-CoA -> 1-isotetradecanoyl-sn-glycerol 3-phosphate (12-methyl-tridecanoyl, iso-C14) + CoA | cytoplasm | 2.3.1.15 | C822_RS00415 and C822_RS01625 | -
isotetradecanoyl-1-acylglycerol-3-phosphate O-acyltransferase | 1-isotetradecanoyl-sn-glycerol 3-phosphate (12-methyl-tridecanoyl, iso-C14) + fa1coa,Iso-C14:0 CoA Isotetradecanoyl-CoA -> CoA + H+ + 1,2-diisotetradecanoyl-sn-glycerol 3-phosphate (12-methyl-tridecanoyl, iso-C14) | cytoplasm | 2.3.1.51 | C822_RS00955 | -
isotetradecanoyl-phosphatidate cytidylyltransferase | CTP + H+ + 1,2-diisotetradecanoyl-sn-glycerol 3-phosphate (12-methyl-tridecanoyl, iso-C14) -> CDP-1,2-diisotetradecanoylglycerol (12-methyl-tridecanoyl, iso-C14) + Diphosphate | cytoplasm | 2.7.7.41 | C822_RS02135 | -
isotetradecanoyl-CDPdiacylglycerolsn-glycerol-3-phosphate 3-phosphatidyltransferase | CDP-1,2-diisotetradecanoylglycerol (12-methyl-tridecanoyl, iso-C14) + Glycerol 3-phosphate -> CMP + H+ + Phosphatidylglycerophosphate (12-methyltridecanoyl, iso-C14) | cytoplasm | 2.7.8.5 | C822_RS02720 | -
isopentadecanoyl-glycerol-3-phosphate O-acyltransferase | Glycerol 3-phosphate + H+ + fa3coa,Iso-C15:0 CoA Isopentadecanoyl-CoA -> 1-isopentadecanoyl-sn-glycerol 3-phosphate (13-methyl-tetradecanoyl, iso-C15) + CoA | cytoplasm | 2.3.1.15 | C822_RS00415 and C822_RS01625 | -
isopentadecanoyl-1-acylglycerol-3-phosphate O-acyltransferase | 1-isopentadecanoyl-sn-glycerol 3-phosphate (13-methyl-tetradecanoyl, iso-C15) + fa3coa,Iso-C15:0 CoA Isopentadecanoyl-CoA -> CoA + H+ + 1,2-diisopentadecanoyl-sn-glycerol 3-phosphate (13-methyl-tetradecanoyl, iso-C15) | cytoplasm | 2.3.1.51 | C822_RS00955 | -
isopentadecanoyl-phosphatidate cytidylyltransferase | CTP + H+ + 1,2-diisopentadecanoyl-sn-glycerol 3-phosphate (13-methyl-tetradecanoyl, iso-C15) -> CDP-1,2-diisopentadecanoylglycerol (13-methyl-tetradecanoyl, iso-C15) + Diphosphate | cytoplasm | 2.7.7.41 | C822_RS02135 | -
isopentadecanoyl-CDPdiacylglycerolsn-glycerol-3-phosphate 3-phosphatidyltransferase | CDP-1,2-diisopentadecanoylglycerol (13-methyl-tetradecanoyl, iso-C15) + Glycerol 3-phosphate -> CMP + H+ + Phosphatidylglycerophosphate (13-methyltetradecanoyl, iso-C15) | cytoplasm | 2.7.8.5 | C822_RS02720 | -
isohexadecanoyl-glycerol-3-phosphate O-acyltransferase | Glycerol 3-phosphate + H+ + fa6coa,Iso-C16:0 CoA Isohexadecanoyl-CoA -> 1-isohexadecanoyl-sn-glycerol 3-phosphate (14-methyl-pentadecanoyl, iso-C16) + CoA | cytoplasm | 2.3.1.15 | C822_RS00415 and C822_RS01625 | -
isohexadecanoyl-1-acylglycerol-3-phosphate O-acyltransferase | 1-isohexadecanoyl-sn-glycerol 3-phosphate (14-methyl-pentadecanoyl, iso-C16) + fa6coa,Iso-C16:0 CoA Isohexadecanoyl-CoA -> CoA + H+ + 1,2-diisohexadecanoyl-sn-glycerol 3-phosphate (14-methyl-pentadecanoyl, iso-C16) | cytoplasm | 2.3.1.51 | C822_RS00955 | -
isohexadecanoyl-phosphatidate cytidylyltransferase | CTP + H+ + 1,2-diisohexadecanoyl-sn-glycerol 3-phosphate (14-methyl-pentadecanoyl, iso-C16) -> CDP-1,2-diisohexadecanoylglycerol (14-methyl-pentadecanoyl, iso-C16) + Diphosphate | cytoplasm | 2.7.7.41 | C822_RS02135 | -
isohexadecanoyl-CDPdiacylglycerolsn-glycerol-3-phosphate 3-phosphatidyltransferase | CDP-1,2-diisohexadecanoylglycerol (14-methyl-pentadecanoyl, iso-C16) + Glycerol 3-phosphate -> CMP + H+ + Phosphatidylglycerophosphate (14-methylpentadecanoyl, iso-C16) | cytoplasm | 2.7.8.5 | C822_RS02720 | -
glycerol-3-phosphate cytidylyltransferase | CTP + Glycerol 3-phosphate + H+ -> CDPglycerol + Diphosphate | cytoplasm | 2.7.7.39 | - | -
Glycerol-3-Phosphate Dehydrogenase (NAD) | Glycerol 3-phosphate + NAD+ <-> Dihydroxyacetone phosphate + H+ + NADH | cytoplasm | 1.1.1.94 | C822_RS09825 | -
Alkaline Phosphatase | Dihydroxyacetone phosphate + H2O -> glycerone + phosphate | cytoplasm | 3.1.3.1 | C822_RS09295 | -
glycerol-3-phosphate dehydrogenase (NADP) | Glycerol 3-phosphate + NADP+ -> Dihydroxyacetone phosphate + H+ + NADPH | cytoplasm | 1.1.1.94 | C822_RS09825 | -
anteisopentadecanoyl-Diacylglycerol kinase | 1,2-Dianteisopentadecanoyl-sn-glycerol + ATP -> ADP + H+ + 1,2-dianteisopentadecanoyl-sn-glycerol 3-phosphate (12-methyl-tetradecanoyl, anteiso-C15) | cytoplasm | 2.7.1.107 | C822_RS01875 | -
isohexadecanoyl-Diacylglycerol kinase | 1,2-Diisohexadecanoyl-sn-glycerol + ATP -> ADP + H+ + 1,2-diisohexadecanoyl-sn-glycerol 3-phosphate (14-methyl-pentadecanoyl, iso-C16) | cytoplasm | 2.7.1.107 | C822_RS01875 | -
isopentadecanoyl-Diacylglycerol kinase | 1,2-Diisopentadecanoyl-sn-glycerol + ATP -> ADP + H+ + 1,2-diisopentadecanoyl-sn-glycerol 3-phosphate (13-methyl-tetradecanoyl, iso-C15) | cytoplasm | 2.7.1.107 | C822_RS01875 | -
isotetradecanoyl-Diacylglycerol kinase | 1,2-Diisotetradecanoyl-sn-glycerol + ATP -> ADP + H+ + 1,2-diisotetradecanoyl-sn-glycerol 3-phosphate (12-methyl-tridecanoyl, iso-C14) | cytoplasm | 2.7.1.107 | C822_RS01875 | -
Lysophospholipase L1 (2-acylglycerophosphoethanolamine, n-C12:0) | 1-Acyl-sn-glycero-3-phosphoethanolamine (n-C12:0) + H2O -> laurate + sn-Glycero-3-phosphoethanolamine + H+ | cytoplasm | 3.1.1.5 | C822_RS10620 or C822_RS10615 | -
Glycerophosphodiester phosphodiesterase (Glycerophosphoethanolamine) | sn-Glycero-3-phosphoethanolamine + H2O -> Ethanolamine + Glycerol 3-phosphate + H+ | cytoplasm | 3.1.4.46 | C822_RS04405 or C822_RS02420 | -
Lysophospholipase L1 (2-acylglycerophosphoethanolamine, n-C14:0) | 1-Acyl-sn-glycero-3-phosphoethanolamine (n-C14:0) + H2O -> sn-Glycero-3-phosphoethanolamine + H+ + tetradecanoate (n-C14:0) | cytoplasm | 3.1.1.5 | C822_RS10620 or C822_RS10615 | -
Lysophospholipase L1 (2-acylglycerophosphoethanolamine, n-C14:1) | 1-Acyl-sn-glycero-3-phosphoethanolamine (n-C14:1) + H2O -> sn-Glycero-3-phosphoethanolamine + H+ + tetradecenoate (n-C14:1) | cytoplasm | 3.1.1.5 | C822_RS10620 or C822_RS10615 | -
Lysophospholipase L1 (2-acylglycerophosphoethanolamine, n-C16:0) | 1-Acyl-sn-glycero-3-phosphoethanolamine (n-C16:0) + H2O -> sn-Glycero-3-phosphoethanolamine + H+ + Hexadecanoate (n-C16:0) | cytoplasm | 3.1.1.5 | C822_RS10615 or C822_RS10620 | -
Lysophospholipase L1 (2-acylglycerophosphoethanolamine, n-C16:1) | 1-Acyl-sn-glycero-3-phosphoethanolamine (n-C16:1) + H2O -> sn-Glycero-3-phosphoethanolamine + H+ + Hexadecenoate (n-C16:1) | cytoplasm | 3.1.1.5 | C822_RS10615 or C822_RS10620 | -
Lysophospholipase L1 (2-acylglycerophosphoethanolamine, n-C18:0) | 1-Acyl-sn-glycero-3-phosphoethanolamine (n-C18:0) + H2O -> sn-Glycero-3-phosphoethanolamine + H+ + octadecanoate (n-C18:0) | cytoplasm | 3.1.1.5 | C822_RS10615 or C822_RS10620 | -
Lysophospholipase L1 (2-acylglycerophosphoethanolamine, n-C18:1) | 1-Acyl-sn-glycero-3-phosphoethanolamine (n-C18:1) + H2O -> sn-Glycero-3-phosphoethanolamine + H+ + octadecenoate (n-C18:1) | cytoplasm | 3.1.1.5 | C822_RS10620 or C822_RS10615 | -
Lysophospholipase L1 (2-acylglycerophosphoglycerol, n-C12:0) | 1-Acyl-sn-glycero-3-phosphoglycerol (n-C12:0) + H2O -> laurate + Glycerophosphoglycerol + H+ | cytoplasm | 3.1.1.5 | C822_RS10615 or C822_RS10620 | -
Glycerophosphodiester phosphodiesterase (Glycerophosphoglycerol) | Glycerophosphoglycerol + H2O -> Glycerol 3-phosphate + Glycerol + H+ | cytoplasm | 3.1.4.46 | C822_RS02420 or C822_RS04405 | -
Lysophospholipase L1 (2-acylglycerophosphoglycerol, n-C14:0) | 1-Acyl-sn-glycero-3-phosphoglycerol (n-C14:0) + H2O -> Glycerophosphoglycerol + H+ + tetradecanoate (n-C14:0) | cytoplasm | 3.1.1.5 | C822_RS10620 or C822_RS10615 | -
Lysophospholipase L1 (2-acylglycerophosphoglycerol, n-C14:1) | 1-Acyl-sn-glycero-3-phosphoglycerol (n-C14:1) + H2O -> Glycerophosphoglycerol + H+ + tetradecenoate (n-C14:1) | cytoplasm | 3.1.1.5 | C822_RS10620 or C822_RS10615 | -
Lysophospholipase L1 (2-acylglycerophosphoglycerol, n-C16:0) | 1-Acyl-sn-glycero-3-phosphoglycerol (n-C16:0) + H2O -> Glycerophosphoglycerol + H+ + Hexadecanoate (n-C16:0) | cytoplasm | 3.1.1.5 | C822_RS10615 or C822_RS10620 | -
Lysophospholipase L1 (2-acylglycerophosphoglycerol, n-C16:1) | 1-Acyl-sn-glycero-3-phosphoglycerol (n-C16:1) + H2O -> Glycerophosphoglycerol + H+ + Hexadecenoate (n-C16:1) | cytoplasm | 3.1.1.5 | C822_RS10615 or C822_RS10620 | -
Lysophospholipase L1 (2-acylglycerophosphoglycerol, n-C18:0) | 1-Acyl-sn-glycero-3-phosphoglycerol (n-C18:0) + H2O -> Glycerophosphoglycerol + H+ + octadecanoate (n-C18:0) | cytoplasm | 3.1.1.5 | C822_RS10620 or C822_RS10615 | -
Lysophospholipase L1 (2-acylglycerophosphoglycerol, n-C18:1) | 1-Acyl-sn-glycero-3-phosphoglycerol (n-C18:1) + H2O -> Glycerophosphoglycerol + H+ + octadecenoate (n-C18:1) | cytoplasm | 3.1.1.5 | C822_RS10620 or C822_RS10615 | -
Lysophospholipase L2 (2-acylglycerophosphotidate, n-C12:0) | 2-dodecanoyl-sn-glycerol 3-phosphate + H2O -> laurate + Glycerol 3-phosphate + 2 H+ | cytoplasm | 3.1.1.5 | C822_RS10615 or C822_RS10620 | -
Lysophospholipase L2 (2-acylglycerophosphotidate, n-C14:0) | 2-tetradecanoyl-sn-glycerol 3-phosphate + H2O -> Glycerol 3-phosphate + 2 H+ + tetradecanoate (n-C14:0) | cytoplasm | 3.1.1.5 | C822_RS10615 or C822_RS10620 | -
Lysophospholipase L2 (2-acylglycerophosphotidate, n-C14:1) | 2-tetradec-7-enoyl-sn-glycerol 3-phosphate + H2O -> Glycerol 3-phosphate + 2 H+ + tetradecenoate (n-C14:1) | cytoplasm | 3.1.1.5 | C822_RS10615 or C822_RS10620 | -
Lysophospholipase L2 (2-acylglycerophosphotidate, n-C16:0) | 2-hexadecanoyl-sn-glycerol 3-phosphate + H2O -> Glycerol 3-phosphate + 2 H+ + Hexadecanoate (n-C16:0) | cytoplasm | 3.1.1.5 | C822_RS10620 or C822_RS10615 | -
Lysophospholipase L2 (2-acylglycerophosphotidate, n-C16:1) | 2-hexadec-9-enoyl-sn-glycerol 3-phosphate + H2O -> Glycerol 3-phosphate + 2 H+ + Hexadecenoate (n-C16:1) | cytoplasm | 3.1.1.5 | C822_RS10620 or C822_RS10615 | -
Lysophospholipase L2 (2-acylglycerophosphotidate, n-C18:0) | 2-octadecanoyl-sn-glycerol 3-phosphate + H2O -> Glycerol 3-phosphate + 2 H+ + octadecanoate (n-C18:0) | cytoplasm | 3.1.1.5 | C822_RS10620 or C822_RS10615 | -
Lysophospholipase L2 (2-acylglycerophosphotidate, n-C18:1) | 2-octadec-11-enoyl-sn-glycerol 3-phosphate + H2O -> Glycerol 3-phosphate + 2 H+ + octadecenoate (n-C18:1) | cytoplasm | 3.1.1.5 | C822_RS10615 or C822_RS10620 | -
Lysophospholipase L2 (2-acylglycerophosphoethanolamine, n-C12:0) | 2-Acyl-sn-glycero-3-phosphoethanolamine (n-C12:0) + H2O -> laurate + sn-Glycero-3-phosphoethanolamine + H+ | cytoplasm | 3.1.1.5 | C822_RS10615 or C822_RS10620 | -
Lysophospholipase L2 (2-acylglycerophosphoethanolamine, n-C14:0) | 2-Acyl-sn-glycero-3-phosphoethanolamine (n-C14:0) + H2O -> sn-Glycero-3-phosphoethanolamine + H+ + tetradecanoate (n-C14:0) | cytoplasm | 3.1.1.5 | C822_RS10620 or C822_RS10615 | -
Lysophospholipase L2 (2-acylglycerophosphoethanolamine, n-C14:1) | 2-Acyl-sn-glycero-3-phosphoethanolamine (n-C14:1) + H2O -> sn-Glycero-3-phosphoethanolamine + H+ + tetradecenoate (n-C14:1) | cytoplasm | 3.1.1.5 | C822_RS10615 or C822_RS10620 | -
Lysophospholipase L2 (2-acylglycerophosphoethanolamine, n-C16:0) | 2-Acyl-sn-glycero-3-phosphoethanolamine (n-C16:0) + H2O -> sn-Glycero-3-phosphoethanolamine + H+ + Hexadecanoate (n-C16:0) | cytoplasm | 3.1.1.5 | C822_RS10615 or C822_RS10620 | -
Lysophospholipase L2 (2-acylglycerophosphoethanolamine, n-C16:1) | 2-Acyl-sn-glycero-3-phosphoethanolamine (n-C16:1) + H2O -> sn-Glycero-3-phosphoethanolamine + H+ + Hexadecenoate (n-C16:1) | cytoplasm | 3.1.1.5 | C822_RS10620 or C822_RS10615 | -
Lysophospholipase L2 (2-acylglycerophosphoethanolamine, n-C18:0) | 2-Acyl-sn-glycero-3-phosphoethanolamine (n-C18:0) + H2O -> sn-Glycero-3-phosphoethanolamine + H+ + octadecanoate (n-C18:0) | cytoplasm | 3.1.1.5 | C822_RS10620 or C822_RS10615 | -
Lysophospholipase L2 (2-acylglycerophosphoethanolamine, n-C18:1) | 2-Acyl-sn-glycero-3-phosphoethanolamine (n-C18:1) + H2O -> sn-Glycero-3-phosphoethanolamine + H+ + octadecenoate (n-C18:1) | cytoplasm | 3.1.1.5 | C822_RS10615 or C822_RS10620 | -
Lysophospholipase L2 (2-acylglycerophosphoglycerol, n-C12:0) | 2-Acyl-sn-glycero-3-phosphoglycerol (n-C12:0) + H2O -> laurate + Glycerophosphoglycerol + H+ | cytoplasm | 3.1.1.5 | C822_RS10615 or C822_RS10620 | -
Lysophospholipase L2 (2-acylglycerophosphoglycerol, n-C14:0) | 2-Acyl-sn-glycero-3-phosphoglycerol (n-C14:0) + H2O -> Glycerophosphoglycerol + H+ + tetradecanoate (n-C14:0) | cytoplasm | 3.1.1.5 | C822_RS10615 or C822_RS10620 | -
Lysophospholipase L2 (2-acylglycerophosphoglycerol, n-C14:1) | 2-Acyl-sn-glycero-3-phosphoglycerol (n-C14:1) + H2O -> Glycerophosphoglycerol + H+ + tetradecenoate (n-C14:1) | cytoplasm | 3.1.1.5 | C822_RS10620 or C822_RS10615 | -
Lysophospholipase L2 (2-acylglycerophosphoglycerol, n-C16:0) | 2-Acyl-sn-glycero-3-phosphoglycerol (n-C16:0) + H2O -> Glycerophosphoglycerol + H+ + Hexadecanoate (n-C16:0) | cytoplasm | 3.1.1.5 | C822_RS10620 or C822_RS10615 | -
Lysophospholipase L2 (2-acylglycerophosphoglycerol, n-C16:1) | 2-Acyl-sn-glycero-3-phosphoglycerol (n-C16:1) + H2O -> Glycerophosphoglycerol + H+ + Hexadecenoate (n-C16:1) | cytoplasm | 3.1.1.5 | C822_RS10615 or C822_RS10620 | -
Lysophospholipase L2 (2-acylglycerophosphoglycerol, n-C18:0) | 2-Acyl-sn-glycero-3-phosphoglycerol (n-C18:0) + H2O -> Glycerophosphoglycerol + H+ + octadecanoate (n-C18:0) | cytoplasm | 3.1.1.5 | C822_RS10615 or C822_RS10620 | -
Lysophospholipase L2 (2-acylglycerophosphoglycerol, n-C18:1) | 2-Acyl-sn-glycero-3-phosphoglycerol (n-C18:1) + H2O -> Glycerophosphoglycerol + H+ + octadecenoate (n-C18:1) | cytoplasm | 3.1.1.5 | C822_RS10620 or C822_RS10615 | -

Genes: C822_RS00955, C822_RS09295, C822_RS01775, C822_RS04265, C822_RS01875, C822_RS02135, C822_RS01625, C822_RS00415, C822_RS09825, C822_RS02420, C822_RS04405, C822_RS10615, C822_RS10620, C822_RS02720

Subsystem: Glycerophospholipid metabolism